One subsystem of AGORA2 Streptococcus agalactiae STIR CD 29, a genome-scale metabolic model of Streptococcus agalactiae STIR CD 29, version 2.01: 11 reactions and 10 genes.

1. adenylsuccinate lyase, EC 4.3.2.2
   N6-(1,2-Dicarboxyethyl)-AMP <=> AMP + Fumarate  (cytosol)
   Genes: SAG0133_RS0102930

2. adenylosuccinate lyase, EC 4.3.2.2
   (S)-2-[5-Amino-1-(5-phospho-D-ribosyl)imidazole-4-carboxamido]succinate <=> 5-Amino-1-(5-Phospho-D-ribosyl)imidazole-4-carboxamide + Fumarate  (cytosol)
   Genes: SAG0133_RS0102930

3. Phosphoribosylaminoimidazolecarboxamide Formyltransferase, EC 2.1.2.3
   10-Formyltetrahydrofolate + 5-Amino-1-(5-Phospho-D-ribosyl)imidazole-4-carboxamide <=> 5-Formamido-1-(5-phospho-D-ribosyl)imidazole-4-carboxamide + 5,6,7,8-Tetrahydrofolate  (cytosol)
   Genes: 1154857.3.586_12.peg

4. IMP Cyclohydrolase, EC 2.1.2.3, 3.5.4.10
   Water + IMP <=> 5-Formamido-1-(5-phospho-D-ribosyl)imidazole-4-carboxamide  (cytosol)
   Genes: 1154857.3.586_12.peg

5. Glutamine Phosphoribosyldiphosphate Amidotransferase, EC 2.4.2.14
   L-glutamine + Water + 5-Phospho-alpha-D-ribose 1-diphosphate => L-glutamate + Diphosphate + 5-Phospho-beta-D-ribosylamine  (cytosol)
   Genes: 1154857.3.582.peg

6. phosphoribosylglycinamide synthetase, EC 6.3.4.13
   ATP + Glycine + 5-Phospho-beta-D-ribosylamine => ADP + N1-(5-Phospho-D-ribosyl)glycinamide + proton + hydrogenphosphate  (cytosol)
   Genes: 1154857.3.602.peg

7. phosphoribosylglycinamide formyltransferase, irreversible, EC 2.1.2.2
   10-Formyltetrahydrofolate + N1-(5-Phospho-D-ribosyl)glycinamide => N2-Formyl-N1-(5-phospho-D-ribosyl)glycinamide + proton + 5,6,7,8-Tetrahydrofolate  (cytosol)
   Genes: 1154857.3.584_3.peg

8. Phosphoribosylformylglycinamidine Synthase, EC 6.3.5.3
   ATP + N2-Formyl-N1-(5-phospho-D-ribosyl)glycinamide + L-glutamine + Water => ADP + 2-(Formamido)-N1-(5-phospho-D-ribosyl)acetamidine + L-glutamate + proton + hydrogenphosphate  (cytosol)
   Genes: 1154857.3.581_5_6.peg or 1154857.3.581_5_6.peg

9. phosphoribosylaminoimidazole synthase, EC 6.3.3.1
   ATP + 2-(Formamido)-N1-(5-phospho-D-ribosyl)acetamidine => ADP + 5-amino-1-(5-phospho-D-ribosyl)imidazole + 2 proton + hydrogenphosphate  (cytosol)
   Genes: 1154857.3.583_8.peg

10. Phosphoribosylaminoimidazole carboxylase, EC 4.1.1.21
   5-amino-1-(5-phospho-D-ribosyl)imidazole + ATP + Bicarbonate => 5-amino-1-(5-phospho-D-ribosyl)imidazole-4-carboxylate + ADP + proton + hydrogenphosphate  (cytosol)
   Genes: 1154857.3.603_22.peg or 1154857.3.604_9.peg

11. phosphoribosylaminoimidazolesuccinocarboxamide synthase, EC 6.3.2.6
   5-amino-1-(5-phospho-D-ribosyl)imidazole-4-carboxylate + L-aspartate + ATP => (S)-2-[5-Amino-1-(5-phospho-D-ribosyl)imidazole-4-carboxamido]succinate + ADP + proton + hydrogenphosphate  (cytosol)
   Genes: 1154857.3.580_10.peg

Genes: SAG0133_RS0102930, 1154857.3.586_12.peg, 1154857.3.603_22.peg, 1154857.3.604_9.peg, 1154857.3.584_3.peg, 1154857.3.582.peg, 1154857.3.602.peg, 1154857.3.583_8.peg, 1154857.3.580_10.peg, 1154857.3.581_5_6.peg

Subsystem: Purine synthesis